# 2-Oxocarboxylic acid metabolism - Campylobacter jejuni subsp. jejuni 00-2544
KEGG pathway cjen01210
Organism: Campylobacter jejuni subsp. jejuni 00-2544 (Prokaryotes > Bacteria > Campylobacterota > Campylobacter)
Derived from the reference map by orthology, which does not show that the pathway is active here.
Class: Pathway map

[Valine/isoleucine biosynthesis, pyruvate => valine / 2-oxobutanoate => isoleucine (module M00019, complete in this genome)]
(1) Pyruvate => (S)-2-Acetolactate. (S)-2-Acetolactate + CO2 <=> 2 Pyruvate (R00226, EC 2.2.1.6). Catalysed by acetolactate synthase I/II/III large subunit: N755_00607; acetolactate synthase I/III small subunit: N755_00608.
(2) (S)-2-Acetolactate <=> 3-Hydroxy-3-methyl-2-oxobutanoic acid (R05071, EC 1.1.1.86). Catalysed by ketol-acid reductoisomerase: N755_00664.
(3) 3-Hydroxy-3-methyl-2-oxobutanoic acid => (R)-2,3-Dihydroxy-3-methylbutanoate. (R)-2,3-Dihydroxy-3-methylbutanoate + NADP+ <=> 3-Hydroxy-3-methyl-2-oxobutanoic acid + NADPH + H+ (R04440, EC 1.1.1.86). Catalysed by ketol-acid reductoisomerase: N755_00664.
- Alternative to steps 2-3: (S)-2-Acetolactate => (R)-2,3-Dihydroxy-3-methylbutanoate. (R)-2,3-Dihydroxy-3-methylbutanoate + NADP+ <=> (S)-2-Acetolactate + NADPH + H+ (R04439, EC 1.1.1.86). Catalysed by ketol-acid reductoisomerase: N755_00664.
(4) (R)-2,3-Dihydroxy-3-methylbutanoate => 3-Methyl-2-oxobutanoic acid. (R)-2,3-Dihydroxy-3-methylbutanoate <=> 3-Methyl-2-oxobutanoic acid + H2O (R04441, EC 4.2.1.9). Catalysed by dihydroxy-acid dehydratase: N755_00013.
(5) 3-Methyl-2-oxobutanoic acid <=> L-Valine. L-Valine + 2-Oxoglutarate <=> 3-Methyl-2-oxobutanoic acid + L-Glutamate (R01214, EC 2.6.1.42). Catalysed by branched-chain amino acid aminotransferase: N755_00304.
(6) New starting compound: 2-Oxobutanoate => (S)-2-Aceto-2-hydroxybutanoate. Pyruvate + 2-Oxobutanoate <=> (S)-2-Aceto-2-hydroxybutanoate + CO2 (R08648, EC 2.2.1.6). Catalysed by acetolactate synthase I/II/III large subunit: N755_00607; acetolactate synthase I/III small subunit: N755_00608.
(7) (S)-2-Aceto-2-hydroxybutanoate <=> (R)-3-Hydroxy-3-methyl-2-oxopentanoate (R05069, EC 1.1.1.86). Catalysed by ketol-acid reductoisomerase: N755_00664.
(8) (R)-3-Hydroxy-3-methyl-2-oxopentanoate => (R)-2,3-Dihydroxy-3-methylpentanoate. (R)-2,3-Dihydroxy-3-methylpentanoate + NADP+ <=> (R)-3-Hydroxy-3-methyl-2-oxopentanoate + NADPH + H+ (R05068, EC 1.1.1.86). Catalysed by ketol-acid reductoisomerase: N755_00664.
(9) (R)-2,3-Dihydroxy-3-methylpentanoate => (S)-3-Methyl-2-oxopentanoic acid. (R)-2,3-Dihydroxy-3-methylpentanoate <=> (S)-3-Methyl-2-oxopentanoic acid + H2O (R05070, EC 4.2.1.9). Catalysed by dihydroxy-acid dehydratase: N755_00013.
(10) (S)-3-Methyl-2-oxopentanoic acid <=> L-Isoleucine. L-Isoleucine + 2-Oxoglutarate <=> (S)-3-Methyl-2-oxopentanoic acid + L-Glutamate (R02199, EC 2.6.1.42). Catalysed by branched-chain amino acid aminotransferase: N755_00304.

[Citrate cycle, first carbon oxidation, oxaloacetate => 2-oxoglutarate (module M00010, complete in this genome)]
(1) Oxaloacetate + Acetyl-CoA => Citrate. Citrate + CoA <=> Acetyl-CoA + H2O + Oxaloacetate (R00351, EC 2.3.3.1). Catalysed by citrate synthase: N755_01711.
(2) Citrate => Isocitrate. Citrate <=> cis-Aconitate + H2O (R01325, EC 4.2.1.3). Catalysed by aconitate hydratase 2 / 2-methylisocitrate dehydratase: N755_00852. Then: Isocitrate <=> cis-Aconitate + H2O (R01900, EC 4.2.1.3). Catalysed by aconitate hydratase 2 / 2-methylisocitrate dehydratase: N755_00852. Alternatively: Citrate <=> Isocitrate (R01324, EC 4.2.1.3). Catalysed by aconitate hydratase 2 / 2-methylisocitrate dehydratase: N755_00852.
(3) Isocitrate => 2-Oxoglutarate. Isocitrate + NADP+ <=> Oxalosuccinate + NADPH + H+ (R01899, EC 1.1.1.42). Catalysed by isocitrate dehydrogenase: N755_00564. Then: Oxalosuccinate <=> 2-Oxoglutarate + CO2 (R00268, EC 1.1.1.42). Catalysed by isocitrate dehydrogenase: N755_00564. Alternatively: Isocitrate + NADP+ <=> 2-Oxoglutarate + CO2 + NADPH + H+ (R00267, EC 1.1.1.42). Catalysed by isocitrate dehydrogenase: N755_00564.

[Leucine biosynthesis, 2-oxoisovalerate => 2-oxoisocaproate (module M00432, complete in this genome)]
(1) 3-Methyl-2-oxobutanoic acid + Acetyl-CoA => alpha-Isopropylmalate. alpha-Isopropylmalate + CoA <=> Acetyl-CoA + 3-Methyl-2-oxobutanoic acid + H2O (R01213, EC 2.3.3.13). Catalysed by 2-isopropylmalate synthase: N755_00577, N755_01751.
(2) alpha-Isopropylmalate => (2R,3S)-3-Isopropylmalate. alpha-Isopropylmalate <=> 2-Isopropylmaleate + H2O (R03968, EC 4.2.1.33). Catalysed by 3-isopropylmalate/(R)-2-methylmalate dehydratase large subunit: N755_01749; 3-isopropylmalate/(R)-2-methylmalate dehydratase small subunit: leuD (N755_01748). Then: (2R,3S)-3-Isopropylmalate <=> 2-Isopropylmaleate + H2O (R04001, EC 4.2.1.33). Catalysed by 3-isopropylmalate/(R)-2-methylmalate dehydratase large subunit: N755_01749; 3-isopropylmalate/(R)-2-methylmalate dehydratase small subunit: leuD.
(3) (2R,3S)-3-Isopropylmalate => 4-Methyl-2-oxopentanoate. (2R,3S)-3-Isopropylmalate + NAD+ <=> (2S)-2-Isopropyl-3-oxosuccinate + NADH + H+ (R04426, EC 1.1.1.85). Catalysed by 3-isopropylmalate dehydrogenase: N755_01750. Then: 4-Methyl-2-oxopentanoate + CO2 <=> (2S)-2-Isopropyl-3-oxosuccinate (R01652). Non-enzymatic.

[Ornithine biosynthesis, glutamate => ornithine (module M00028, partly present)]
(1) L-Glutamate => N-Acetyl-L-glutamate. Acetyl-CoA + L-Glutamate <=> CoA + N-Acetyl-L-glutamate (R00259, EC 2.3.1.1). Catalysed by N-acetylglutamate synthase: N755_00262.
(2) N-Acetyl-L-glutamate => N-Acetyl-L-glutamate 5-phosphate. ATP + N-Acetyl-L-glutamate <=> ADP + N-Acetyl-L-glutamate 5-phosphate (R02649, EC 2.7.2.8). Catalysed by acetylglutamate kinase: N755_00263.
(3) N-Acetyl-L-glutamate 5-phosphate => N-Acetyl-L-glutamate 5-semialdehyde. N-Acetyl-L-glutamate 5-semialdehyde + Orthophosphate + NADP+ <=> N-Acetyl-L-glutamate 5-phosphate + NADPH + H+ (R03443, EC 1.2.1.38). Catalysed by N-acetyl-gamma-glutamyl-phosphate reductase: argC (N755_00261).
(4) N-Acetyl-L-glutamate 5-semialdehyde => N-Acetylornithine. N-Acetylornithine + 2-Oxoglutarate <=> N-Acetyl-L-glutamate 5-semialdehyde + L-Glutamate (R02283, EC 2.6.1.11). Catalysed by acetylornithine/N-succinyldiaminopimelate aminotransferase: N755_00264.
(5) N-Acetylornithine => L-Ornithine. Reaction R00669 or R02282. No gene is listed for this step.

[Isoleucine biosynthesis, pyruvate => 2-oxobutanoate (module M00535, partly present)]
(1) Pyruvate => (R)-2-Methylmalate. Reaction R07399. No gene is listed for this step.
(2) (R)-2-Methylmalate => 2-Methylmaleate. (R)-2-Methylmalate <=> 2-Methylmaleate + H2O (R03896, EC 4.2.1.35). Catalysed by 3-isopropylmalate/(R)-2-methylmalate dehydratase large subunit: N755_01749; 3-isopropylmalate/(R)-2-methylmalate dehydratase small subunit: leuD.
(3) 2-Methylmaleate => D-erythro-3-Methylmalate. 2-Methylmaleate + H2O <=> D-erythro-3-Methylmalate (R03898, EC 4.2.1.35). Catalysed by 3-isopropylmalate/(R)-2-methylmalate dehydratase large subunit: N755_01749; 3-isopropylmalate/(R)-2-methylmalate dehydratase small subunit: leuD.
(4) D-erythro-3-Methylmalate => 2-Oxobutanoate. 2-Oxobutanoate + CO2 + NADH + H+ <=> D-erythro-3-Methylmalate + NAD+ (R00994, EC 1.1.1.85). Catalysed by 3-isopropylmalate dehydrogenase: N755_01750.

[Further reactions]
- L-Aspartate => 4-Phospho-L-aspartate. ATP + L-Aspartate <=> ADP + 4-Phospho-L-aspartate (R00480, EC 2.7.2.4). Catalysed by aspartate kinase: N755_00615.
- 4-Phospho-L-aspartate => L-Aspartate 4-semialdehyde. L-Aspartate 4-semialdehyde + Orthophosphate + NADP+ <=> 4-Phospho-L-aspartate + NADPH + H+ (R02291, EC 1.2.1.11). Catalysed by aspartate-semialdehyde dehydrogenase: N755_01029.
- Links 2-Oxoglutarate + L-Phenylalanine and L-Glutamate + Phenylpyruvate. L-Phenylalanine + 2-Oxoglutarate <=> Phenylpyruvate + L-Glutamate (R00694, EC 2.6.1.1). Catalysed by aspartate aminotransferase: N755_00782.
- Links 2-Oxoglutarate + L-Tyrosine and L-Glutamate + 3-(4-Hydroxyphenyl)pyruvate. L-Tyrosine + 2-Oxoglutarate <=> 3-(4-Hydroxyphenyl)pyruvate + L-Glutamate (R00734, EC 2.6.1.1). Catalysed by aspartate aminotransferase: N755_00782.
- 2-Oxoglutarate => Succinyl-CoA. 2 Reduced ferredoxin + Succinyl-CoA + CO2 + 2 H+ <=> 2 Oxidized ferredoxin + 2-Oxoglutarate + CoA (R01197, EC 1.2.7.11, 1.2.7.3). Catalysed by 2-oxoglutarate/2-oxoacid ferredoxin oxidoreductase subunit alpha: N755_00569; 2-oxoglutarate/2-oxoacid ferredoxin oxidoreductase subunit beta: N755_00570; 2-oxoglutarate ferredoxin oxidoreductase subunit delta: oorD (N755_00568); 2-oxoglutarate ferredoxin oxidoreductase subunit gamma: oorC (N755_00571).
- Pyruvate => Acetyl-CoA. 2 Reduced ferredoxin + Acetyl-CoA + CO2 + 2 H+ <=> 2 Oxidized ferredoxin + Pyruvate + CoA (R01196, EC 1.2.7.1, 1.2.7.11). Catalysed by 2-oxoglutarate/2-oxoacid ferredoxin oxidoreductase subunit alpha: N755_00569; 2-oxoglutarate/2-oxoacid ferredoxin oxidoreductase subunit beta: N755_00570; pyruvate-ferredoxin/flavodoxin oxidoreductase: N755_01509.
- Pyruvate => Acetyl-CoA. Pyruvate + CoA + Oxidized flavodoxin <=> Acetyl-CoA + CO2 + Reduced flavodoxin (R10866, EC 1.2.8.1). Catalysed by pyruvate-ferredoxin/flavodoxin oxidoreductase: N755_01509.
- 2-Oxobutanoate <=> (S)-2-Aminobutanoate. (S)-2-Aminobutanoate + 2-Oxoglutarate <=> 2-Oxobutanoate + L-Glutamate (R10991, EC 2.6.1.42). Catalysed by branched-chain amino acid aminotransferase: N755_00304.
- Oxaloacetate <=> L-Aspartate. L-Aspartate + 2-Oxoglutarate <=> Oxaloacetate + L-Glutamate (R00355, EC 2.6.1.1). Catalysed by aspartate aminotransferase: N755_00782.
- alpha-Isopropylmalate => (2R,3S)-3-Isopropylmalate. (2R,3S)-3-Isopropylmalate <=> alpha-Isopropylmalate (R10170, EC 4.2.1.33). Catalysed by 3-isopropylmalate/(R)-2-methylmalate dehydratase large subunit: N755_01749; 3-isopropylmalate/(R)-2-methylmalate dehydratase small subunit: leuD.
- (2R,3S)-3-Isopropylmalate => 4-Methyl-2-oxopentanoate. (2R,3S)-3-Isopropylmalate + NAD+ <=> 4-Methyl-2-oxopentanoate + CO2 + NADH + H+ (R10052, EC 1.1.1.85). Catalysed by 3-isopropylmalate dehydrogenase: N755_01750.
- 4-Methyl-2-oxopentanoate <=> L-Leucine. L-Leucine + 2-Oxoglutarate <=> 4-Methyl-2-oxopentanoate + L-Glutamate (R01090, EC 2.6.1.42). Catalysed by branched-chain amino acid aminotransferase: N755_00304.
- 2-(2'-Methylthio)ethylmalic acid <=> 3-(2'-Methylthio)ethylmalic acid (R08620, EC 4.2.1.170). Catalysed by 3-isopropylmalate/(R)-2-methylmalate dehydratase large subunit: N755_01749.
- Links 2-Oxo-5-methylthiopentanoic acid and Homomethionine. 2-Oxo-5-methylthiopentanoic acid + L-Amino acid <=> Homomethionine + 2-Oxo acid (R08622, EC 2.6.1.-). Catalysed by branched-chain amino acid aminotransferase: N755_00304.
- 2-(3'-Methylthio)propylmalic acid <=> 3-(3'-Methylthio)propylmalic acid (R08624, EC 4.2.1.170). Catalysed by 3-isopropylmalate/(R)-2-methylmalate dehydratase large subunit: N755_01749.
- Links 2-Oxo-6-methylthiohexanoic acid and Dihomomethionine. 2-Oxo-6-methylthiohexanoic acid + L-Amino acid <=> Dihomomethionine + 2-Oxo acid (R08626, EC 2.6.1.-). Catalysed by branched-chain amino acid aminotransferase: N755_00304.
- 2-(4'-Methylthio)butylmalic acid <=> 3-(4'-Methylthio)butylmalic acid (R08628, EC 4.2.1.170). Catalysed by 3-isopropylmalate/(R)-2-methylmalate dehydratase large subunit: N755_01749.
- 2-(5'-Methylthio)pentylmalic acid <=> 3-(5'-Methylthio)pentylmalic acid (R08634, EC 4.2.1.170). Catalysed by 3-isopropylmalate/(R)-2-methylmalate dehydratase large subunit: N755_01749.
- 2-(6'-Methylthio)hexylmalic acid <=> 3-(6'-Methylthio)hexylmalic acid (R08641, EC 4.2.1.170). Catalysed by 3-isopropylmalate/(R)-2-methylmalate dehydratase large subunit: N755_01749.
- 2-(7'-Methylthio)heptylmalic acid <=> 3-(7'-Methylthio)heptylmalic acid (R08645, EC 4.2.1.170). Catalysed by 3-isopropylmalate/(R)-2-methylmalate dehydratase large subunit: N755_01749.

[Modules complete in this genome]
- Valine/isoleucine biosynthesis, pyruvate => valine / 2-oxobutanoate => isoleucine (M00019)
- Citrate cycle, first carbon oxidation, oxaloacetate => 2-oxoglutarate (M00010)
- Leucine biosynthesis, 2-oxoisovalerate => 2-oxoisocaproate (M00432)
- Pyruvate oxidation, pyruvate => acetyl-CoA (M00307)
